Transport, nucleus in Yarrowia lipolytica CLIB122
Subsystem of blankName (SysBioChalmers/Yarrowia_Multifactor), a genome-scale metabolic model of Yarrowia lipolytica CLIB122. It holds 60 reactions.

1. ADP transport (1644)
   ADP [cytoplasm] => ADP [nucleus]

2. ADP transport (reversible) (1644_REV)
   ADP [nucleus] => ADP [cytoplasm]

3. AMP transport (1656)
   AMP [nucleus] => AMP [cytoplasm]

4. AMP transport (reversible) (1656_REV)
   AMP [cytoplasm] => AMP [nucleus]

5. ATP diffusion (1660)
   ATP [cytoplasm] => ATP [nucleus]

6. ATP diffusion (reversible) (1660_REV)
   ATP [nucleus] => ATP [cytoplasm]

7. bicarbonate formation (1665)
   CO2 + H2O => bicarbonate + H+_p+1  (nucleus)

8. bicarbonate formation (reversible) (1665_REV)
   bicarbonate [nucleus] + H+_p+1 [nucleus] + 0.826397 prot_standard [cytoplasm] => CO2 [nucleus] + H2O [nucleus]

9. bicarbonate transport (reversible) (1669_REV)
   bicarbonate [nucleus] => bicarbonate [cytoplasm]

10. bicarbonate transport (1669)
   bicarbonate [cytoplasm] => bicarbonate [nucleus]

11. H+ diffusion (reversible) (1829_REV)
   H+_p+1 [nucleus] => H+_p+1 [cytoplasm]

12. H+ diffusion (1829)
   H+_p+1 [cytoplasm] => H+_p+1 [nucleus]

13. CO2 transport (1694)
   CO2 [nucleus] => CO2 [cytoplasm]

14. CO2 transport (reversible) (1694_REV)
   CO2 [cytoplasm] => CO2 [nucleus]

15. coenzyme A transport (1699)
   CoA [cytoplasm] => CoA [nucleus]

16. coenzyme A transport (reversible) (1699_REV)
   CoA [nucleus] => CoA [cytoplasm]

17. GDP transport (1802)
   GDP [cytoplasm] => GDP [nucleus]

18. GDP transport (reversible) (1802_REV)
   GDP [nucleus] => GDP [cytoplasm]

19. hydrogen peroxide transport (1839)
   hydrogen peroxide [cytoplasm] => hydrogen peroxide [nucleus]

20. hydrogen peroxide transport (reversible) (1839_REV)
   hydrogen peroxide [nucleus] => hydrogen peroxide [cytoplasm]

21. water diffusion (2097)
   H2O [cytoplasm] => H2O [nucleus]

22. water diffusion (reversible) (2097_REV)
   H2O [nucleus] => H2O [cytoplasm]

23. 1D-myo-inositol 1,3,4,5,6-pentakisphosphate diffusion (1560)
   myo-inositol 1,3,4,5,6-pentakisphosphate [cytoplasm] => myo-inositol 1,3,4,5,6-pentakisphosphate [nucleus]

24. 1D-myo-inositol 1,3,4,5,6-pentakisphosphate diffusion (reversible) (1560_REV)
   myo-inositol 1,3,4,5,6-pentakisphosphate [nucleus] => myo-inositol 1,3,4,5,6-pentakisphosphate [cytoplasm]

25. 2-oxoglutarate transport (1587)
   2-oxoglutarate [cytoplasm] => 2-oxoglutarate [nucleus]

26. 2-oxoglutarate transport (reversible) (1587_REV)
   2-oxoglutarate [nucleus] => 2-oxoglutarate [cytoplasm]

27. acetate transport (1635)
   acetate [cytoplasm] => acetate [nucleus]

28. acetate transport (reversible) (1635_REV)
   acetate [nucleus] => acetate [cytoplasm]

29. acetyl-CoA transport (1637)
   acetyl-CoA [cytoplasm] => acetyl-CoA [nucleus]

30. acetyl-CoA transport (reversible) (1637_REV)
   acetyl-CoA [nucleus] => acetyl-CoA [cytoplasm]

31. CDP transport (1675)
   CDP [cytoplasm] => CDP [nucleus]

32. CDP transport (reversible) (1675_REV)
   CDP [nucleus] => CDP [cytoplasm]

33. dADP transport (1720)
   dADP [cytoplasm] => dADP [nucleus]

34. dADP transport (reversible) (1720_REV)
   dADP [nucleus] => dADP [cytoplasm]

35. dCDP transport (1721)
   dCDP [cytoplasm] => dCDP [nucleus]

36. dCDP transport (reversible) (1721_REV)
   dCDP [nucleus] => dCDP [cytoplasm]

37. deamino-NAD+ diffusion (1726)
   deamido-NAD(+) [cytoplasm] => deamido-NAD(+) [nucleus]

38. deamino-NAD+ diffusion (reversible) (1726_REV)
   deamido-NAD(+) [nucleus] => deamido-NAD(+) [cytoplasm]

39. dGDP transport (1737)
   dGDP [cytoplasm] => dGDP [nucleus]

40. dGDP transport (reversible) (1737_REV)
   dGDP [nucleus] => dGDP [cytoplasm]

41. dUDP diffusion (1751)
   dUDP [cytoplasm] => dUDP [nucleus]

42. dUDP diffusion (reversible) (1751_REV)
   dUDP [nucleus] => dUDP [cytoplasm]

43. dUMP transport (1752)
   dUMP [cytoplasm] => dUMP [nucleus]

44. dUMP transport (reversible) (1752_REV)
   dUMP [nucleus] => dUMP [cytoplasm]

45. inositol hexakisphosphate transport (1849)
   myo-inositol hexakisphosphate [cytoplasm] => myo-inositol hexakisphosphate [nucleus]

46. inositol hexakisphosphate transport (reversible) (1849_REV)
   myo-inositol hexakisphosphate [nucleus] => myo-inositol hexakisphosphate [cytoplasm]

47. L-glutamate transport (1890)
   L-glutamate [cytoplasm] => L-glutamate [nucleus]

48. L-glutamate transport (reversible) (1890_REV)
   L-glutamate [nucleus] => L-glutamate [cytoplasm]

49. L-glutamine transport (1892)
   L-glutamine [cytoplasm] => L-glutamine [nucleus]

50. L-glutamine transport (reversible) (1892_REV)
   L-glutamine [nucleus] => L-glutamine [cytoplasm]

51. nicotinamide diffusion (1966)
   nicotinamide [cytoplasm] => nicotinamide [nucleus]

52. nicotinamide diffusion (reversible) (1966_REV)
   nicotinamide [nucleus] => nicotinamide [cytoplasm]

53. NMN transport (1970)
   NMN [cytoplasm] => NMN [nucleus]

54. NMN transport (reversible) (1970_REV)
   NMN [nucleus] => NMN [cytoplasm]

55. UMP transport (2089)
   UMP [cytoplasm] => UMP [nucleus]

56. UMP transport (reversible) (2089_REV)
   UMP [nucleus] => UMP [cytoplasm]

57. 1-phosphatidyl-1D-myo-inositol 4,5-bisphosphate transport, nucleus-cytoplasm (3632g)
   1-phosphatidyl-1D-myo-inositol 4,5-bisphosphate [nucleus] => 1-phosphatidyl-1D-myo-inositol 4,5-bisphosphate [cytoplasm]

58. 1-phosphatidyl-1D-myo-inositol 4,5-bisphosphate transport, nucleus-cytoplasm (reversible) (3632g_REV)
   1-phosphatidyl-1D-myo-inositol 4,5-bisphosphate [cytoplasm] => 1-phosphatidyl-1D-myo-inositol 4,5-bisphosphate [nucleus]

59. diglyceride transport, nucleus-cytoplasm (3640g)
   diglyceride [nucleus] => diglyceride [cytoplasm]

60. diglyceride transport, nucleus-cytoplasm (reversible) (3640g_REV)
   diglyceride [cytoplasm] => diglyceride [nucleus]